Glycine, serine, alanine, and threonine metabolism in Enterococcus faecium UAA210
Subsystem of AGORA2 Enterococcus faecium UAA210, a genome-scale metabolic model of Enterococcus faecium UAA210, version 2.01. It holds 8 reactions and 8 genes.

1. aspartate-semialdehyde dehydrogenase (ASAD), EC 1.2.1.11
   L-Aspartate 4-semialdehyde + Nicotinamide adenine dinucleotide phosphate + hydrogenphosphate <-> 4-Phospho-L-aspartate + proton + Nicotinamide adenine dinucleotide phosphate - reduced  (cytosol)
   Genes: 1158635.3.2065_2.peg

2. aspartate kinase (ASPK), EC 2.7.2.4
   L-aspartate + ATP <-> 4-Phospho-L-aspartate + ADP  (cytosol)
   Genes: 1158635.3.2064.peg

3. glycine cleavage complex (GCCb), EC 2.1.2.10
   S-Aminomethyldihydrolipoylprotein + 5,6,7,8-Tetrahydrofolate -> Dihydrolipolprotein + 5,10-Methylenetetrahydrofolate + Ammonium  (cytosol)
   Genes: UE9_RS14920 and unknown gene

4. glycine-cleavage complex (GCCc), EC 1.8.1.4
   Dihydrolipolprotein + Nicotinamide adenine dinucleotide -> proton + Lipoylprotein + Nicotinamide adenine dinucleotide - reduced  (cytosol)
   Genes: (UE9_RS14920 and unknown genes and UE9_RS14920 and unknown gene)

5. Glycine Hydroxymethyltransferase, Reversible (GHMT2r), EC 2.1.2.1
   L-serine + 5,6,7,8-Tetrahydrofolate <-> Glycine + Water + 5,10-Methylenetetrahydrofolate  (cytosol)
   Genes: 1158635.3.558.peg

6. glycine C-acetyltransferase (GLYAT), EC 2.3.1.29
   Acetyl-CoA + Glycine <-> L-2-amino-3-oxobutanoic acid + Coenzyme A  (cytosol)
   Genes: 1158635.3.1052_4.peg

7. 3-Phospho-D-glycerateNAD+ 2-oxidoreductase (PGCDr), EC 1.1.1.95
   3-Phospho-D-glycerate + Nicotinamide adenine dinucleotide <-> 3-phosphonatooxypyruvate(3-) + proton + Nicotinamide adenine dinucleotide - reduced  (cytosol)
   Genes: 1158635.3.520.peg or 1158635.3.902.peg

8. L-threonine dehydrogenase (THRD), EC 1.1.1.103
   Nicotinamide adenine dinucleotide + L-threonine -> L-2-amino-3-oxobutanoic acid + proton + Nicotinamide adenine dinucleotide - reduced  (cytosol)
   Genes: 1158635.3.1051.peg